EMBL GEMs Novosphingobium aromaticivorans DSM 12444: Citric Acid Cycle
Organism: Novosphingobium aromaticivorans DSM 12444
10 reactions and 11 genes.
The model file names no subsystems; reactions are grouped by the subsystem or pathway that their identifiers have in BiGG, VMH, KEGG or MetaCyc, so a group may be only a fragment of its pathway.

1. Oxoglutarate dehydrogenase (dihydrolipoamide S-succinyltransferase), EC 2.3.1.61
   CoA + S Succinyldihydrolipoamide -> Succinyl-CoA + Dihydrolipoamide  (cytosol)
   Genes: WP_011444838.1 or WP_011906985.1

2. Succinyl-CoA synthetase (ADP-forming), EC 6.2.1.5
   ATP + CoA + Succinate <-> ADP + Phosphate + Succinyl-CoA  (cytosol)
   Genes: WP_011444840.1 and WP_011446807.1

3. Fumarase, EC 4.2.1.2
   Fumarate + H2O <-> L-Malate  (cytosol)
   Genes: WP_011443851.1 or WP_011445346.1

4. Malate dehydrogenase, EC 1.1.1.37
   L-Malate + NAD+ <-> H+ + NADH + Oxaloacetate  (cytosol)
   Genes: WP_011444841.1

5. Citrate synthase, EC 2.3.3.3
   Acetyl-CoA + H2O + Oxaloacetate -> Citrate + CoA + H+  (cytosol)
   Genes: WP_011445680.1

6. Aconitase, EC 4.2.1.3
   Citrate <-> Isocitrate  (cytosol)
   Genes: WP_011444087.1

7. Aconitase (half-reaction B, Isocitrate hydro-lyase), EC 4.2.1.3
   Cis-Aconitate + H2O <-> Isocitrate  (cytosol)
   Genes: WP_011444087.1

8. Isocitrate dehydrogenase (NADP), EC 1.1.1.42
   Isocitrate + NADP+ <-> 2-Oxoglutarate + CO2 + NADPH  (cytosol)
   Genes: WP_011444940.1

9. Aconitase (half-reaction A, Citrate hydro-lyase), EC 4.2.1.3
   Citrate <-> Cis-Aconitate + H2O  (cytosol)
   Genes: WP_011444087.1

10. Citrate lyase, EC 4.1.3.6
   Citrate -> Acetate + Oxaloacetate  (cytosol)
   Genes: WP_011443755.1

Genes: WP_011444087.1, WP_011444838.1, WP_011906985.1, WP_011443755.1, WP_011445680.1, WP_011443851.1, WP_011445346.1, WP_011444940.1, WP_011444841.1, WP_011444840.1, WP_011446807.1